L_lactis_310 (DriesClose/Validation-PaRMMoSaHN): L-aspartate biosynthesis
Organism: an organism or community that the file does not name
7 reactions and 3 genes.

1. L-Aspartate:2-oxoglutarate aminotransferase, EC 2.6.1.1
   2-Oxoglutarate + L-Aspartate <-> L-Glutamate + Oxaloacetate  (cytosol)
   Genes: MAHDIM_00625 or MAHDIM_01400 or MAHDIM_10410
   KEGG R00355; MetaNetX MNXR96079

2. L-Phenylalanine:2-oxoglutarate aminotransferase, EC 2.6.1.1, 2.6.1.57, 2.6.1.27
   2-Oxoglutarate + L-Phenylalanine <-> L-Glutamate + Phenylpyruvate  (cytosol)
   Genes: MAHDIM_00625 or MAHDIM_01400 or MAHDIM_10410
   MetaNetX MNXR102631

3. L-Tyrosine:2-oxoglutarate aminotransferase, EC 2.6.1.1
   2-Oxoglutarate + L-Tyrosine <-> L-Glutamate + p-hydroxyphenylpyruvate  (cytosol)
   Genes: MAHDIM_00625 or MAHDIM_01400 or MAHDIM_10410
   KEGG R00734; MetaNetX MNXR105000

4. L-Cysteine:2-oxoglutarate aminotransferase, EC 2.6.1.1
   2-Oxoglutarate + L-Cysteine <-> L-Glutamate + Mercaptopyruvate  (cytosol)
   Genes: MAHDIM_00625 or MAHDIM_01400 or MAHDIM_10410
   KEGG R00895, R00896; MetaNetX MNXR96990

5. L-Cysteate:2-oxoglutarate aminotransferase, EC 2.6.1.1
   2-Oxoglutarate + L-Cysteate <-> L-Glutamate + 3-Sulfopyruvate  (cytosol)
   Genes: MAHDIM_00625 or MAHDIM_01400 or MAHDIM_10410
   KEGG R02433; MetaNetX MNXR95161

6. 3-Sulfino-L-alanine:2-oxoglutarate aminotransferase, EC 2.6.1.1
   2-Oxoglutarate + 3-Sulfinoalanine <-> L-Glutamate + 3-Sulfinopyruvate  (cytosol)
   Genes: MAHDIM_00625 or MAHDIM_01400 or MAHDIM_10410
   KEGG R02619; MetaNetX MNXR107620

7. L-erythro-4-Hydroxyglutamate:2-oxoglutarate aminotransferase, EC 2.6.1.1
   2-Oxoglutarate + (2S,4R)-2-amino-4-hydroxypentanedioate <-> L-Glutamate + (2R)-2-hydroxy-4-oxopentanedioate  (cytosol)
   Genes: MAHDIM_00625 or MAHDIM_01400 or MAHDIM_10410